AGORA2 Staphylococcus epidermidis BCM HMP0060: Lysine metabolism
Organism: Staphylococcus epidermidis BCM HMP0060
13 reactions and 19 genes.

reaction | equation | compartment | EC | gene rule | PMID
Lysine biosynthesis AAA pathway 2/AcetylCoA to Lysine | N2-Acetyl-L-aminoadipyl-delta-phosphate + Nicotinamide adenine dinucleotide phosphate - reduced -> N2-Acetyl-L-aminoadipate semialdehyde + Nicotinamide adenine dinucleotide phosphate + hydrogenphosphate | cytosol | - | HMPREF0789_RS03670 or WP_002439689.1 | -
N2-(D-1-carboxylethyl)-L-lysine:NADP+ oxidoreductase (L-lysine-forming) | Water + Lysopine + Nicotinamide adenine dinucleotide phosphate <-> proton + L-lysine + Nicotinamide adenine dinucleotide phosphate - reduced + Pyruvate | cytosol | - | HMPREF0789_RS03210 or proC [WP_001831307.1] | -
lysine decarboxylase | proton + L-lysine -> 1,5-Diaminopentane + Carbon dioxide | cytosol | 4.1.1.18 | HMPREF0789_RS00430 | -
4-hydroxy-tetrahydrodipicolinate synthase | L-Aspartate 4-semialdehyde + Pyruvate <-> 4-hydroxy-tetrahydrodipicolinate + Water + proton | cytosol | - | 525374.3.1435.peg | -
4-hydroxy-tetrahydrodipicolinate reductase | 4-hydroxy-tetrahydrodipicolinate + proton + Nicotinamide adenine dinucleotide - reduced <-> Water + Nicotinamide adenine dinucleotide + 2,3,4,5-Tetrahydrodipicolinate | cytosol | - | 525374.3.1436.peg | -
L,L-diaminopimelate aminotransferase (irreversible) | L-glutamate + Water + proton + 2,3,4,5-Tetrahydrodipicolinate -> LL-2,6-Diaminoheptanedioate + 2-Oxoglutarate | cytosol | - | 525374.3.1437.peg | -
diaminopimelate epimerase | LL-2,6-Diaminoheptanedioate <-> meso-2,6-Diaminoheptanedioate | cytosol | 5.1.1.7 | HMPREF0789_RS03645 or cntK [WP_001830571.1] | -
diaminopimelate decarboxylase | meso-2,6-Diaminoheptanedioate + proton -> Carbon dioxide + L-lysine | cytosol | 4.1.1.20 | 525374.3.1314_21.peg or 525374.3.1696_21.peg or 525374.3.220_22.peg | -
Acetyl-L,L-diaminopimelate aminotransferase | 2-Oxoglutarate + N6-Acetyl-LL-2,6-diaminoheptanedioate <-> N Acetyl L 2 amino 6 oxopimelate + L-glutamate | cytosol | 2.6.1.- | 525374.3.1438.peg | -
D-2,6-Diaminohexanoic acid 5,6-aminomutase | D-lysine <-> 2,5-Diaminohexanoate | cytosol | - | EQW00_RS04975 [WP_001830429.1] or hemL [WP_002456470.1] | -
N-acetyl-L,L-diaminopimelate deacetylase irreversible | Water + N6-Acetyl-LL-2,6-diaminoheptanedioate -> LL-2,6-Diaminoheptanedioate + Acetate | cytosol | - | 525374.3.1439_18.peg | -
D-Lysine:2-oxocarboxylate aminotransferase | 2-Oxocarboxylate + D-lysine <-> 6-amino-2-oxohexanoic acid + D-Amino acid + proton | cytosol | - | dat [WP_001830829.1] | -
rxn01421 | 2-oxoadipate(2-) + Nicotinamide adenine dinucleotide + Ammonium <-> 2-aminomuconate(2-) + Water + proton + Nicotinamide adenine dinucleotide - reduced | cytosol | - | WP_002438089.1 | -